AGORA2 Streptococcus pneumoniae MNZ11b: Folate metabolism
Organism: Streptococcus pneumoniae MNZ11b
23 reactions and 17 genes.

1. 4-amino-4-deoxychorismate synthase, EC 2.6.1.85
   chorismate + L-glutamine => 4-amino-4-deoxychorismate + L-glutamate  (cytosol)
   Genes: 1315307.3.1520_21.peg or 1315307.3.1563_22.peg

2. 4-aminobenzoate synthase, EC 4.1.3.38
   4-amino-4-deoxychorismate => 4-Aminobenzoate + proton + Pyruvate  (cytosol)
   Genes: 1315307.3.1563_22.peg

3. dihydropteroate synthase, EC 2.5.1.15
   2-Amino-4-hydroxy-6-hydroxymethyl-7,8-dihydropteridine + 4-Aminobenzoate => Dihydropteroate + Water  (cytosol)
   Genes: SP3UMMC_RS0104435

4. dihydrofolate synthase, EC 6.3.2.12
   ATP + Dihydropteroate + L-glutamate => ADP + 7,8-Dihydrofolate + proton + hydrogenphosphate  (cytosol)
   Genes: 1315307.3.781_11_19.peg or 1315307.3.871_11_19.peg

5. dihydrofolate reductase, EC 1.5.1.3
   7,8-Dihydrofolate + Nicotinamide adenine dinucleotide phosphate <=> Folate + Nicotinamide adenine dinucleotide phosphate - reduced  (cytosol)
   Genes: SP3UMMC_RS0105035

6. Dihydrofolate Reductase, EC 1.5.1.3
   7,8-Dihydrofolate + proton + Nicotinamide adenine dinucleotide phosphate - reduced <=> Nicotinamide adenine dinucleotide phosphate + 5,6,7,8-Tetrahydrofolate  (cytosol)
   Genes: 1315307.3.990_12.peg

7. TetrahydrofolateL-glutamate gamma-ligase (ADP-forming), EC 6.3.2.17
   ATP + L-glutamate + 5,6,7,8-Tetrahydrofolate => ADP + proton + hydrogenphosphate + Tetrahydrofolyl-[Glu](2)  (cytosol)
   Genes: 1315307.3.781_11_19.peg or 1315307.3.871_11_19.peg

8. Formate-Tetrahydrofolate Ligase, EC 6.3.2.17
   ATP + Formate + 5,6,7,8-Tetrahydrofolate => 10-Formyltetrahydrofolate + ADP + hydrogenphosphate  (cytosol)
   Genes: SP3UMMC_RS0103510

9. Folylpolyglutamate Synthetase (10Fthf), EC 6.3.2.17
   10-Formyltetrahydrofolate + ATP + 4 L-glutamate => 10-formyltetrahydrofolate-[Glu](5) + ADP + 3 Water + proton + hydrogenphosphate  (cytosol)
   Genes: (SP3UMMC_RS0104440 or SP3UMMC_RS0103990) and (SP3UMMC_RS0103990 or SP3UMMC_RS0104440)

10. Methenyltetrahydrofolate Cyclohydrolase, EC 3.5.4.9
   Water + 5,10-Methenyltetrahydrofolate <=> 10-Formyltetrahydrofolate + proton  (cytosol)
   Genes: SP3UMMC_RS0103510 or (SP3UMMC_RS0108065 and SP3UMMC_RS0108065)

11. dihydropteroate synthase, EC 2.5.1.15
   2-Amino-4-hydroxy-6-hydroxymethyl-7,8-dihydropteridine diphosphate + 4-Aminobenzoate => Dihydropteroate + Diphosphate  (cytosol)
   Genes: 1315307.3.870.peg

12. Meso-diaminopimelate D-dehydrogenase, EC 1.4.1.16
   meso-2,6-Diaminoheptanedioate + Water + Nicotinamide adenine dinucleotide phosphate <=> proton + L-2-Amino-6-oxopimelate + Nicotinamide adenine dinucleotide phosphate - reduced + Ammonium  (cytosol)
   Genes: 1315307.3.216.peg

13. Dihydroneopterin triphosphate pyrophosphatase, EC 3.6.1.-
   7,8-dihydroneopterin 3-triphosphate(4-) + Water => Dihydroneopterin monophosphate + proton + Diphosphate  (cytosol)

14. Dihydroneopterin monophosphate dephosphorylase, EC 3.6.1.-
   Dihydroneopterin monophosphate + Water => Dihydroneopterin + hydrogenphosphate  (cytosol)

15. dihydroneopterin aldolase, EC 4.1.2.25
   Dihydroneopterin => 2-Amino-4-hydroxy-6-hydroxymethyl-7,8-dihydropteridine + glycolaldehyde  (cytosol)
   Genes: 1315307.3.873_7.peg

16. 2-amino-4-hydroxy-6-hydroxymethyldihydropteridine diphosphokinase, EC 2.7.6.3
   2-Amino-4-hydroxy-6-hydroxymethyl-7,8-dihydropteridine + ATP => 2-Amino-4-hydroxy-6-hydroxymethyl-7,8-dihydropteridine diphosphate + AMP + proton  (cytosol)
   Genes: 1315307.3.873_7.peg

17. 5-Formethyltetrahydrofolate Cyclo-Ligase, EC 6.3.3.2
   5-formyltetrahydrofolate(2-) + ATP => ADP + 5,10-Methenyltetrahydrofolate + hydrogenphosphate  (cytosol)
   Genes: SP3UMMC_RS0101755

18. Methylenetetrahydrofolate Dehydrogenase (NADP), EC 1.5.1.5
   5,10-Methylenetetrahydrofolate + Nicotinamide adenine dinucleotide phosphate <=> 5,10-Methenyltetrahydrofolate + Nicotinamide adenine dinucleotide phosphate - reduced  (cytosol)
   Genes: SP3UMMC_RS0108065 and SP3UMMC_RS0108065

19. methylenetetrahydrofolate reductase NADPH2, EC 1.5.1.20
   5-Methyltetrahydrofolate + Nicotinamide adenine dinucleotide phosphate <=> 2 proton + 5,10-Methylenetetrahydrofolate + Nicotinamide adenine dinucleotide phosphate - reduced  (cytosol)
   Genes: SP3UMMC_RS0108515

20. GTP 7, 8-8, 9-Dihydrolase, EC 3.5.4.16
   GTP + Water => Formamidopyrimidine nucleoside triphosphate  (cytosol)
   Genes: SP3UMMC_RS0104445

21. Formamidopyrimidine Nucleoside Triphosphate 7, 8-8, 9-Dihydrolase, EC 3.5.4.16
   Formamidopyrimidine nucleoside triphosphate + Water => 2,5-Diaminopyrimidine nucleoside triphosphate + Formate + proton  (cytosol)
   Genes: SP3UMMC_RS0104445

22. GTP 7, 8-8, 9-Dihydrolase, EC 3.5.4.16
   2,5-Diaminopyrimidine nucleoside triphosphate => 2,5-Diamino-6-(5-triphosphoryl-3,4-trihydroxy-2-oxopentyl)- amino-4-oxopyrimidine  (cytosol)
   Genes: SP3UMMC_RS0104445

23. 2-Amino-4-Hydroxy-6- (Erythro-1, 2, 3-Trihydroxypropyl) Dihydropteridine Triphosphate 7, 8-8, 9-Dihydrolase, EC 3.5.4.16
   7,8-dihydroneopterin 3-triphosphate(4-) + Water => 2,5-Diamino-6-(5-triphosphoryl-3,4-trihydroxy-2-oxopentyl)- amino-4-oxopyrimidine  (cytosol)
   Genes: SP3UMMC_RS0104445